Cardiolipin Biosynthesis CL(15:0/17:0/i-22:0/25:0) (SMP0205118)

Organism: Homo sapiens
Category: Metabolite Pathway / Metabolic

Description
Cardiolipin (CL) is an important component of the inner mitochondrial membrane where it constitutes about 20% of the total lipid composition. It is essential for the optimal function of numerous enzymes that are involved in mitochondrial energy metabolism (Wikipedia). Cardiolipin biosynthesis occurs mainly in the mitochondria, but there also exists an alternative synthesis route for CDP-diacylglycerol that takes place in the endoplasmic reticulum. This second route may supplement this pathway. All membrane-localized enzymes are coloured dark green in the image. First, dihydroxyacetone phosphate (or glycerone phosphate) from glycolysis is used by the cytosolic enzyme glycerol-3-phosphate dehydrogenase [NAD(+)] to synthesize sn-glycerol 3-phosphate. Second, the mitochondrial outer membrane enzyme glycerol-3-phosphate acyltransferase esterifies an acyl-group to the sn-1 position of sn-glycerol 3-phosphate to form 1-acyl-sn-glycerol 3-phosphate (lysophosphatidic acid or LPA). Third, the enzyme 1-acyl-sn-glycerol-3-phosphate acyltransferase converts LPA into phosphatidic acid (PA or 1,2-diacyl-sn-glycerol 3-phosphate) by esterifying an acyl-group to the sn-2 position of the glycerol backbone. PA is then transferred to the inner mitochondrial membrane to continue cardiolipin synthesis. Fourth, magnesium-dependent phosphatidate cytidylyltransferase catalyzes the conversion of PA into CDP-diacylglycerol. Fifth, CDP-diacylglycerol--glycerol-3-phosphate 3-phosphatidyltransferase synthesizes phosphatidylglycerophosphate (PGP). Sixth, phosphatidylglycerophosphatase and protein-tyrosine phosphatase dephosphorylates PGP to form phosphatidylglycerol (PG). Last, cardiolipin synthase catalyzes the synthesis of cardiolipin by transferring a phosphatidyl group from a second CDP-diacylglycerol to PG. It requires a divalent metal cation cofactor.

References
PMID 16678169, PMID 21173190, PMID 22409430, PMID 18238778, PMID 16460752, PMID 24549054, PMID 7772607, PMID 14702039, PMID 17974005